Organism: Homo sapiens
Category: Metabolite Pathway / Metabolic

## Description
A triglyceride (TG, triacylglycerol, TAG, or triacylglyceride) is an ester derived from glycerol and three fatty acids. Triglycerides are the main constituents of body fat in humans and other animals, as well as vegetable fat. They are also present in the blood to enable the bidirectional transference of adipose fat and blood glucose from the liver, and are a major component of human skin oils. (Wikipedia) De novo biosynthesis of triglycerides is also known as the phosphatidic acid pathway, and it is mainly associated with the liver and adipose tissue. All membrane-localized enzymes are coloured dark green in the image. First, dihydroxyacetone phosphate (or glycerone phosphate) from glycolysis is used by the cytosolic enzyme glycerol-3-phosphate dehydrogenase [NAD(+)] to synthesize sn-glycerol 3-phosphate. Second, the mitochondrial outer membrane enzyme glycerol-3-phosphate acyltransferase esterifies an acyl-group to the sn-1 position of sn-glycerol 3-phosphate to form 1-acyl-sn-glycerol 3-phosphate (lysophosphatidic acid or LPA). The next three steps are localized to the endoplasmic reticulum membrane. The enzyme 1-acyl-sn-glycerol-3-phosphate acyltransferase converts LPA into phosphatidic acid (1,2-diacyl-sn-glycerol 3-phosphate) by esterifying an acyl-group to the sn-2 position of the glycerol backbone. Next, magnesium-dependent phosphatidate phosphatase catalyzes the conversion of phosphatidic acid into diacylglycerol. Last, the enzyme diacylglycerol O-acyltransferase synthesizes triacylglycerol from diacylglycerol and a fatty acyl-CoA.

## Proteins
Glycerol-3-phosphate acyltransferase 1, mitochondrial (GPAM, Q9HCL2); Glycerol-3-phosphate dehydrogenase [NAD(+)], cytoplasmic (GPD1, P21695); 1-acyl-sn-glycerol-3-phosphate acyltransferase alpha (AGPAT1, Q99943); Diacylglycerol O-acyltransferase 1 (DGAT1, O75907); Phosphatidate phosphatase LPIN1 (LPIN1, Q14693)

## Metabolites
Coenzyme A; DG(20:1(11Z)/22:2(13Z,16Z)/0:0); Dihydroxyacetone phosphate; Docosadienoyl-CoA; Glycerol 3-phosphate; Gondoyl-CoA; Hydrogen Ion; LPA(20:1(11Z)/0:0); NAD; NADH; PA(20:1(11Z)/22:2(13Z,16Z)); Phosphate; TG(20:1(11Z)/22:2(13Z,16Z)/20:1(11Z)); Water

## Reactions
1. NADH + Dihydroxyacetone phosphate + Hydrogen Ion => NAD + Glycerol 3-phosphate; catalyst: Glycerol-3-phosphate dehydrogenase [NAD(+)], cytoplasmic (GPD1)
2. Gondoyl-CoA + Glycerol 3-phosphate => Coenzyme A + LPA(20:1(11Z)/0:0); catalyst: Glycerol-3-phosphate acyltransferase 1, mitochondrial (GPAM)
3. LPA(20:1(11Z)/0:0) + Docosadienoyl-CoA => Coenzyme A + PA(20:1(11Z)/22:2(13Z,16Z)); catalyst: 1-acyl-sn-glycerol-3-phosphate acyltransferase alpha (AGPAT1)
4. PA(20:1(11Z)/22:2(13Z,16Z)) + Water => DG(20:1(11Z)/22:2(13Z,16Z)/0:0) + Phosphate; catalyst: Phosphatidate phosphatase LPIN1 (LPIN1)
5. Gondoyl-CoA + DG(20:1(11Z)/22:2(13Z,16Z)/0:0) => Coenzyme A + TG(20:1(11Z)/22:2(13Z,16Z)/20:1(11Z)); catalyst: Diacylglycerol O-acyltransferase 1 (DGAT1)

## Linked pathways
Glycolysis via Dihydroxyacetone phosphate

## References
PMID 18238778, PMID 21873652, PMID 16214399, PMID 8944226, PMID 24549054, PMID 7772607, PMID 14702039, PMID 17974005

Pathway: De Novo Triacylglycerol Biosynthesis TG(20:1(11Z)/22:2(13Z,16Z)/20:1(11Z)) (SMP0022850, PW023725)